Pentose phosphate pathway - Mycobacterium tuberculosis CDC1551
KEGG pathway mtc00030
Organism: Mycobacterium tuberculosis CDC1551 (Prokaryotes > Bacteria > Actinomycetota > Mycobacterium)
The steps and any description are KEGG's general ones. This genome's genes are matched to them by orthology.
Class: Metabolism > Carbohydrate metabolism

The pentose phosphate pathway is a process of glucose turnover that produces NADPH as reducing equivalents and pentoses as essential parts of nucleotides. There are two different phases in the pathway. One is irreversible oxidative phase in which glucose-6P is converted to ribulose-5P by oxidative decarboxylation, and NADPH is generated. The other is reversible non-oxidative phase in which phosphorylated sugars are interconverted to generate xylulose-5P, ribulose-5P, and ribose-5P. Phosphoribosyl pyrophosphate (PRPP) formed from ribose-5P is an activated compound used in the biosynthesis of histidine and purine/pyrimidine nucleotides. This pathway map also shows the Entner-Doudoroff pathway where 6-P-gluconate is dehydrated and then cleaved into pyruvate and glyceraldehyde-3P.

## Pentose phosphate pathway (Pentose phosphate cycle) (module M00004, complete in this genome)
(1) beta-D-Glucose 6-phosphate => D-Glucono-1,5-lactone 6-phosphate. beta-D-Glucose 6-phosphate + NADP+ <=> D-Glucono-1,5-lactone 6-phosphate + NADPH + H+ (R02736, EC 1.1.1.363, 1.1.1.49). Catalysed by glucose-6-phosphate 1-dehydrogenase: zwf-1 (MT1153), zwf-2 (MT1494). Alternatively: beta-D-Glucose 6-phosphate + NAD+ <=> D-Glucono-1,5-lactone 6-phosphate + NADH + H+ (R10907, EC 1.1.1.363). Catalysed by glucose-6-phosphate 1-dehydrogenase: zwf-1, zwf-2.
(2) D-Glucono-1,5-lactone 6-phosphate => 6-Phospho-D-gluconate. D-Glucono-1,5-lactone 6-phosphate + H2O <=> 6-Phospho-D-gluconate (R02035, EC 3.1.1.31). Catalysed by 6-phosphogluconolactonase: MT1492.
(3) 6-Phospho-D-gluconate => D-Ribulose 5-phosphate. 6-Phospho-D-gluconate + NADP+ <=> D-Ribulose 5-phosphate + CO2 + NADPH + H+ (R01528, EC 1.1.1.44). Catalysed by 6-phosphogluconate dehydrogenase: MT1154, gnd (MT1892). Alternatively: 6-Phospho-D-gluconate + NAD+ <=> D-Ribulose 5-phosphate + CO2 + NADH + H+ (R10221, EC 1.1.1.343). Catalysed by 6-phosphogluconate dehydrogenase: MT1154, gnd.
(4) D-Ribulose 5-phosphate <=> D-Xylulose 5-phosphate (R01529, EC 5.1.3.1). Catalysed by ribulose-phosphate 3-epimerase: rpe (MT1452).
(5) From the product of step 3: D-Ribulose 5-phosphate <=> D-Ribose 5-phosphate. D-Ribose 5-phosphate <=> D-Ribulose 5-phosphate (R01056, EC 5.3.1.6). Catalysed by ribose 5-phosphate isomerase B: MT2540.
(6) D-Ribose 5-phosphate + D-Xylulose 5-phosphate <=> Sedoheptulose 7-phosphate + D-Glyceraldehyde 3-phosphate. Sedoheptulose 7-phosphate + D-Glyceraldehyde 3-phosphate <=> D-Ribose 5-phosphate + D-Xylulose 5-phosphate (R01641, EC 2.2.1.1). Catalysed by transketolase: tkt (MT1496).
(7) Sedoheptulose 7-phosphate + D-Glyceraldehyde 3-phosphate <=> D-Erythrose 4-phosphate + D-Fructose 6-phosphate (R08575, EC 2.2.1.2). Catalysed by transaldolase: tal (MT1495).
(8) D-Erythrose 4-phosphate + D-Xylulose 5-phosphate <=> D-Fructose 6-phosphate + D-Glyceraldehyde 3-phosphate. D-Fructose 6-phosphate + D-Glyceraldehyde 3-phosphate <=> D-Erythrose 4-phosphate + D-Xylulose 5-phosphate (R01067, EC 2.2.1.1). Catalysed by transketolase: tkt.
(9) D-Fructose 6-phosphate <=> alpha-D-Glucose 6-phosphate. alpha-D-Glucose 6-phosphate <=> D-Fructose 6-phosphate (R13199, EC 5.3.1.9). Catalysed by glucose-6-phosphate isomerase: pgi (MT0972).
(10) alpha-D-Glucose 6-phosphate <=> beta-D-Glucose 6-phosphate (R02739, EC 5.3.1.9). Catalysed by glucose-6-phosphate isomerase: pgi.

## Formaldehyde assimilation, ribulose monophosphate pathway (module M00345, partly present)
(1) D-Ribulose 5-phosphate + Formaldehyde <=> D-arabino-Hex-3-ulose 6-phosphate. Reaction R05338. No gene is listed for this step.
(2) D-arabino-Hex-3-ulose 6-phosphate <=> D-Fructose 6-phosphate. Reaction R05339. No gene is listed for this step.
(3) D-Fructose 6-phosphate => D-Fructose 1,6-bisphosphate. ATP + D-Fructose 6-phosphate <=> ADP + D-Fructose 1,6-bisphosphate (R00756, EC 2.7.1.11). Catalysed by 6-phosphofructokinase 2: MT2088; ATP-dependent phosphofructokinase / diphosphate-dependent phosphofructokinase: pfkA (MT3090).
(4) D-Fructose 1,6-bisphosphate <=> D-Glyceraldehyde 3-phosphate. D-Fructose 1,6-bisphosphate <=> Glycerone phosphate + D-Glyceraldehyde 3-phosphate (R01068, EC 4.1.2.13). Catalysed by fructose-bisphosphate aldolase, class II: fba (MT0379).

## Further reactions
D-Ribose 5-phosphate <=> 5-Phospho-alpha-D-ribose 1-diphosphate. ATP + D-Ribose 5-phosphate <=> AMP + 5-Phospho-alpha-D-ribose 1-diphosphate (R01049, EC 2.7.6.1). Catalysed by ribose-phosphate pyrophosphokinase: prsA (MT1045).
D-Fructose 6-phosphate <=> D-Fructose 1,6-bisphosphate. Diphosphate + D-Fructose 6-phosphate <=> Orthophosphate + D-Fructose 1,6-bisphosphate (R00764, EC 2.7.1.90). Catalysed by ATP-dependent phosphofructokinase / diphosphate-dependent phosphofructokinase: pfkA.
D-Fructose 1,6-bisphosphate => D-Fructose 6-phosphate. D-Fructose 1,6-bisphosphate + H2O <=> D-Fructose 6-phosphate + Orthophosphate (R00762, EC 3.1.3.11). Catalysed by fructose-1,6-bisphosphatase II: glpX (MT1131).
alpha-D-Glucose 6-phosphate <=> beta-D-Fructose 6-phosphate (R02740, EC 5.3.1.9). Catalysed by glucose-6-phosphate isomerase: pgi.
D-Ribose <=> D-Ribose 5-phosphate. ATP + D-Ribose <=> ADP + D-Ribose 5-phosphate (R01051, EC 2.7.1.15). Catalysed by ribokinase: rbsK (MT2511).
alpha-D-Ribose 1-phosphate <=> D-Ribose 5-phosphate (R01057, EC 5.4.2.2). Catalysed by phosphoglucomutase: pgmA (MT3153).
2-Deoxy-D-ribose 5-phosphate <=> D-Glyceraldehyde 3-phosphate. 2-Deoxy-D-ribose 5-phosphate <=> D-Glyceraldehyde 3-phosphate + Acetaldehyde (R01066, EC 4.1.2.4). Catalysed by deoxyribose-phosphate aldolase: deoC (MT0496).
Deoxyribose <=> 2-Deoxy-D-ribose 5-phosphate. 2-Deoxy-D-ribose 5-phosphate + ADP <=> Deoxyribose + ATP (R02750, EC 2.7.1.15). Catalysed by ribokinase: rbsK.

## Modules complete in this genome
Pentose phosphate pathway (Pentose phosphate cycle) (M00004)
PRPP biosynthesis, ribose-5P => PRPP (M00005)
Pentose phosphate pathway, oxidative phase, glucose-6P => ribulose-5P (M00006)
Pentose phosphate pathway, non-oxidative phase, fructose-6P => ribose-5P (M00007)
